Quinone Biosynthesis in Saccharomyces cerevisiae S288C
Subsystem of Results_151006_Aerobic_0.25_iMM904_NADcorrected_1127_FTHFLm_Rintala_Aerobic_g_m_n_c (tlawrence3/Tasmanian-Devil), a genome-scale metabolic model of Saccharomyces cerevisiae S288C. It holds 9 reactions and 9 genes.
The model file names no subsystems; reactions are grouped by the subsystem or pathway that their identifiers have in BiGG, VMH, KEGG or MetaCyc, so a group may be only a fragment of its pathway.

1. S adenosyl L methionine3 hexaprenyl 4 5 dihydroxylate O methyltransferase  mitochondrial (R_3DH5HPBMTm), EC 2.1.1.114
   3 Hexaprenyl 4 5 dihydroxybenzoate + S Adenosyl L methionine → 3 Hexaprenyl 4 hydroxy 5 methoxybenzoate + S Adenosyl L homocysteine  (mitochondrion)
   Genes: COQ3 and COQ4 and COQ5 and COQ6 and CAT5 and COQ8 and COQ9

2. 3 Hexaprenyl 4 hydroxy 5 methoxybenzoate decarboxylase  mitochondrial (R_3HPH5MBDCm), EC 4.1.1
   3 Hexaprenyl 4 hydroxy 5 methoxybenzoate → 2 Hexaprenyl 6 methoxyphenol + CO2  (mitochondrion)

3. 2 Hexaprenyl 6 methoxyphenol monooxygenase  mitochondrial (R_2HP6MPMOm)
   2 Hexaprenyl 6 methoxyphenol → 2 Hexaprenyl 6 methoxy 1 4 benzoquinone  (mitochondrion)
   Genes: COQ3 and COQ4 and COQ5 and COQ6 and CAT5 and COQ8 and COQ9

4. 2 hexaprenyl 6 methoxy 1 4 benzoquinone methyltransferase  mitochondrial (R_2HPMBQMTm)
   2 Hexaprenyl 6 methoxy 1 4 benzoquinone + S Adenosyl L methionine → 2 hexaprenyl 3 methyl 6 methoxy 1 4 benzoquinone + S Adenosyl L homocysteine  (mitochondrion)
   Genes: COQ3 and COQ4 and COQ5 and COQ6 and CAT5 and COQ8 and COQ9

5. 2 hexaprenyl 3 methyl 6 methoxy 1 4 benzoquinone monooxygenase  mitochondrial (R_2HPMMBQMOm)
   2 hexaprenyl 3 methyl 6 methoxy 1 4 benzoquinone → 2 hexaprenyl 3 methyl 5 hydroxy 6 methoxy 1 4 benzoquinone  (mitochondrion)
   Genes: COQ3 and COQ4 and COQ5 and COQ6 and CAT5 and COQ8 and COQ9

6. 2 hexaprenyl 3 methyl 5 hydroxy 6 methoxy 1 4 benzoquinone methyltransferase  mitochondrial (R_2HMHMBQMTm)
   2 hexaprenyl 3 methyl 5 hydroxy 6 methoxy 1 4 benzoquinone + S Adenosyl L methionine → S Adenosyl L homocysteine + Ubiquinone_6  (mitochondrion)
   Genes: COQ3 and COQ4 and COQ5 and COQ6 and CAT5 and COQ8 and COQ9

7. 3 Hexaprenyl 4 5 dihydroxybenzoate hydroxylase  mitochondrial (R_3OPHB5Hm)
   3 Hexaprenyl 4 hydroxybenzoate → 3 Hexaprenyl 4 5 dihydroxybenzoate  (cytosol)

8. Trans pentaprenyltranstransferase  mitochondrial (R_PPTTm), EC 2.5.1.-
   Isopentenyl_diphosphate + all trans Pentaprenyl diphosphate → all trans Hexaprenyl diphosphate  (mitochondrion)
   Genes: COQ1

9. Hydroxybenzoate octaprenyltransferase  mitochondrial (R_HBZOPT6m), EC 2.5.1.39
   4_Hydroxybenzoate + all trans Hexaprenyl diphosphate → 3 Hexaprenyl 4 hydroxybenzoate  (mitochondrion)
   Genes: COQ2

Genes: COQ3, COQ4, COQ5, COQ6, CAT5, COQ8, COQ9, COQ2, COQ1